One subsystem of AGORA2 Escherichia coli KTE157, a genome-scale metabolic model of Escherichia coli KTE157, version 2.01: 34 reactions and 82 genes.

1. S-(2-Hydroxyacyl)glutathione hydrolase
   H2O + S-(2-Hydroxyacyl)glutathione ⇌ 2-Hydroxy carboxylate + Reduced glutathione  (cytosol)
   Genes: WP_001305312.1

2. Lactoylglutathione Lyase, EC 4.4.1.5
   Reduced glutathione + methylglyoxal → (R)-S-lactoylglutathionate(1-)  (cytosol)
   Genes: WP_001237802.1 or WKC_RS16110

3. Hydroxyacylglutathione Hydrolase, EC 3.1.2.6
   H2O + (R)-S-lactoylglutathionate(1-) → Reduced glutathione + H+ + D-lactate  (cytosol)
   Genes: (WP_001052743.1 or WKC_RS23245) or WP_001305312.1

4. D-Lactate dehydrogenase irreversible, EC 1.1.2.4, 1.1.2.5
   2 Ferricytochrome c + D-lactate → 2 Ferrocytochrome C + 2 H+ + Pyruvate  (cytosol)
   Genes: WKC_RS17405 or WKC_RS13470 or WP_000097372.1

5. 2-aceto-2-hydroxybutanoate synthase, EC 2.2.1.6
   2-Oxobutanoate + H+ + Pyruvate → (S)-2-Aceto-2-hydroxybutanoate + CO2  (cytosol)
   Genes: WP_000168476.1

6. D-Lactate Dehydrogenase, EC 1.1.1.28
   D-lactate + NAD+ ⇌ H+ + NADH + Pyruvate  (cytosol)
   Genes: (WKC_RS13470 or WKC_RS17405 or WP_000097372.1) or (WKC_RS17405 or WKC_RS13470 or WP_000097372.1)

7. pyruvate formate lyase, EC 2.3.1.54
   CoA + Pyruvate → Acetyl-CoA + Formate  (cytosol)
   Genes: (WKC_RS08735 or WKC_RS19925 or WKC_RS22480 or WKC_RS04030) or (WKC_RS22475 or WKC_RS04025 or WKC_RS19535 or WKC_RS19920)

8. acetaldehyde dehydrogenase (acetylating), EC 1.2.1.10
   Acetaldehyde + CoA + NAD+ ⇌ Acetyl-CoA + H+ + NADH  (cytosol)
   Genes: WKC_RS12025 or WKC_RS17945

9. Acetyl-CoA:carbon-dioxide ligase (ADP-forming), EC 6.4.1.2
   Acetyl-CoA + Carboxybiotin-carboxyl-carrier protein → Holocarboxylase (biotin covalent bound to Lys residue of apoC) + Malonyl-CoA  (cytosol)
   Genes: WKC_RS12580 and WKC_RS23365

10. Pyruvate-flavodoxin oxidoreductase (EC 1.2.7.-), EC 1.2.7.1
   Acetyl-CoA + CO2 + Reduced ferredoxin ⇌ CoA + Oxidized ferredoxin + H+ + Pyruvate  (cytosol)
   Genes: WKC_RS17420

11. pyruvate oxidase, EC 1.2.2.2
   H2O + Pyruvate + Ubiquinone-8 → Acetate + CO2 + Ubiquinol-8  (cytosol)
   Genes: WKC_RS19685

12. acetate kinase, EC 2.7.2.1
   Acetate + ATP ⇌ Acetyl phosphate + ADP  (cytosol)
   Genes: (WKC_RS12680 or WKC_RS22510 or WP_000095707.1 or WKC_RS08730) or (WKC_RS22510 or WP_001295545.1 or WKC_RS08730)

13. acylphosphatase (2), EC 3.6.1.7
   Acetyl phosphate + H2O → Acetate + H+ + phosphate  (cytosol)
   Genes: WKC_RS19245

14. Pyrophosphate:acetate phosphotransferase
   Acetate + Diphosphate → Acetyl phosphate + phosphate  (cytosol)
   Genes: WP_000855408.1 or WP_000037976.1 or WKC_RS04910 or WP_000661659.1 or WP_001540234.1 or WKC_RS22300 or WKC_RS21435

15. phosphotransacetylase, EC 2.3.1.8
   Acetyl-CoA + phosphate ⇌ Acetyl phosphate + CoA  (cytosol)
   Genes: WKC_RS12675 or WP_000086709.1 or WP_000584519.1

16. pyruvate oxidase, EC 1.2.3.3
   H+ + O2 + phosphate + Pyruvate → Acetyl phosphate + CO2 + Hydrogen peroxide  (cytosol)
   Genes: WP_000815372.1

17. Formate-hydrogen lyase, EC 1.2.1.2, 1.12.1.2
   Formate + H+ → CO2 + Hydrogen  (cytosol)

18. D-lactate dehydrogenase, EC 1.1.2.4
   D-lactate + Ubiquinone-8 → Pyruvate + Ubiquinol-8  (cytosol)
   Genes: WKC_RS17405 or WKC_RS13470 or WP_000097372.1

19. L-Citramalyl-CoA hydro-lyase
   (3S)-citramalyl-CoA(5-) ⇌ H2O + itaconyl-CoA(5-)  (cytosol)
   Genes: WKC_RS05610

20. aldehyde dehydrogenase (aminoacetaldehyde, nad[c]), EC 1.2.1.3
   Aminoacetaldehyde + H2O + NAD+ ⇌ Glycine + 2 H+ + NADH  (cytosol)
   Genes: WP_000153502.1 or WP_000115979.1 or WP_001075694.1 or WP_001540054.1 or WP_001065567.1

21. (R)-Acetoin racemase
   (R)-Acetoin ⇌ (S)-Acetoin  (cytosol)
   Genes: WKC_RS07220 or WKC_RS14225 or WP_001773986.1 or WP_000816280.1

22. (S)-alpha-hydroxyglutarate dehydrogenase
   NAD+ + (S)-2-Hydroxyglutarate ⇌ 2-Oxoglutarate + H+ + NADH  (cytosol)
   Genes: WP_001350145.1

23. 2-Oxogluterate synthase, EC 1.2.4.2, 1.8.1.4, 2.3.1.61
   CO2 + NADH + Succinyl-CoA → 2-Oxoglutarate + CoA + NAD+  (cytosol)
   Genes: (WKC_RS03495 or WP_001540427.1 or WKC_RS20390) or WKC_RS03485 or (WKC_RS20385 or WKC_RS03490)

24. alcohol dehydrogenase (glycerol), EC 1.1.1.1
   D-Glyceraldehyde + H+ + NADH ⇌ Glycerol + NAD+  (cytosol)
   Genes: WKC_RS22290 or WKC_RS02295 or WP_001350789.1 or WKC_RS17945 or WKC_RS16820 or WKC_RS06150 or WKC_RS20570 or WP_001538461.1 or WP_000135343.1 or WP_001058819.1

25. Dihydroxyacetone phosphotransferase, EC 2.7.1.121
   glycerone + Phosphoenolpyruvate → Dihydroxyacetone phosphate + Pyruvate  (cytosol)
   Genes: WKC_RS18150 or WKC_RS18150 or WKC_RS18150 or WKC_RS18145 or WKC_RS18150 or WKC_RS18140

26. Methylglyoxal Synthase, EC 4.2.3.3
   Dihydroxyacetone phosphate → methylglyoxal + phosphate  (cytosol)
   Genes: WKC_RS19270 or WP_000424181.1

27. Lactaldehyde Dehydrogenase, EC 1.2.1.22
   H2O + (S)-lactaldehyde + NAD+ → 2 H+ + L-lactate + NADH  (cytosol)
   Genes: WKC_RS06160 or WKC_RS22540 or WKC_RS17125

28. S lactate acetaldehyde lyase formate forming
   L-lactate → Acetaldehyde + Formate  (cytosol)
   Genes: WKC_RS01605

29. L-Lactate dehydrogenase, irreversible
   2 Ferricytochrome c + L-lactate → 2 Ferrocytochrome C + 2 H+ + Pyruvate  (cytosol)
   Genes: WKC_RS06045

30. L-Lactate dehydrogenase (ubiquinone), EC 1.1.2.3
   L-lactate + Ubiquinone-8 → Pyruvate + Ubiquinol-8  (cytosol)
   Genes: WKC_RS06045

31. L-Lactate dehydrogenase (menaquinone), EC 1.1.2.3
   L-lactate + Menaquinone 8 → Menaquinol 8 + Pyruvate  (cytosol)
   Genes: WKC_RS06045

32. Lactaldehyde reductase (glycolaldehyde)
   glycolaldehyde + H+ + NADH ⇌ 1,2-Ethanediol + NAD+  (cytosol)
   Genes: WP_001539479.1 or WKC_RS10475

33. Malic Enzyme (NADP), EC 1.1.1.40
   L-malate + NADP+ → CO2 + NADPH + Pyruvate  (cytosol)
   Genes: WP_001774014.1 or WKC_RS11985

34. phosphoenolpyruvate carboxylase, EC 4.1.1.31
   CO2 + H2O + Phosphoenolpyruvate → H+ + Oxaloacetate + phosphate  (cytosol)
   Genes: WKC_RS04005 or WP_001005569.1

Genes: WP_001305312.1, WKC_RS05610, WP_000153502.1, WP_000115979.1, WP_001075694.1, WP_001540054.1, WP_001065567.1, WKC_RS12025, WKC_RS17945, WKC_RS12580, WKC_RS23365, WP_000168476.1, WKC_RS12680, WKC_RS22510, WP_000095707.1, WKC_RS08730, WP_001295545.1, WKC_RS07220, WKC_RS14225, WP_001773986.1, WP_000816280.1, WKC_RS19245, WP_001350145.1, WKC_RS03495, WP_001540427.1, WKC_RS20390, WKC_RS03485, WKC_RS20385, WKC_RS03490, WKC_RS22290, WKC_RS02295, WP_001350789.1, WKC_RS16820, WKC_RS06150, WKC_RS20570, WP_001538461.1, WP_000135343.1, WP_001058819.1, WKC_RS18150, WKC_RS18145, WKC_RS18140, WKC_RS17405, WKC_RS13470, WP_000097372.1, WP_001052743.1, WKC_RS23245, WKC_RS01605, WKC_RS06160, WKC_RS22540, WKC_RS17125, WP_001539479.1, WKC_RS10475, WP_001237802.1, WKC_RS16110, WKC_RS06045, WP_001774014.1, WKC_RS11985, WKC_RS19270, WP_000424181.1, WKC_RS08735, WKC_RS19925, WKC_RS22480, WKC_RS04030, WKC_RS22475, WKC_RS04025, WKC_RS19535, WKC_RS19920, WKC_RS17420, WKC_RS19685, WKC_RS04005, WP_001005569.1, WP_000855408.1, WP_000037976.1, WKC_RS04910, WP_000661659.1, WP_001540234.1, WKC_RS22300, WKC_RS21435, WKC_RS12675, WP_000086709.1, WP_000584519.1, WP_000815372.1

Subsystem: Pyruvate metabolism